One subsystem of iSFxv_1172 (pascalaldo/bigg_models_data), a genome-scale metabolic model of an organism or community that the file does not name: 15 reactions and 8 genes.

1. murein polymerizing transglycosylase
   2 Undecaprenyl-diphospho-N-acetylmuramoyl-(N-acetylglucosamine)-L-ala-D-glu-meso-2,6-diaminopimeloyl-D-ala-D-ala [cytosol] => 2 H+ [cytosol] + 2 Undecaprenyl diphosphate [cytosol] + two linked disacharide pentapeptide murein units (uncrosslinked, middle of chain) [periplasm]
   Genes: (SFxv_3725 and SFxv_1223) or (SFxv_0148 and SFxv_1223) or (SFxv_1223 and SFxv_2820)

2. murein crosslinking transpeptidase 1A:(A2pm->D-ala) (periplasm)
   two linked disacharide pentapeptide murein units (uncrosslinked, middle of chain) => D-Alanine + two disacharide linked murein units, pentapeptide crosslinked tetrapeptide (A2pm->D-ala) (middle of chain)  (periplasm)
   Genes: SFxv_0085 or SFxv_0713 or SFxv_0148 or SFxv_3725

3. murein D,D-carboxypeptidase (murein5px4p) (periplasm), EC 3.4.16.4
   two disacharide linked murein units, pentapeptide crosslinked tetrapeptide (A2pm->D-ala) (middle of chain) + H2O => D-Alanine + two disacharide linked murein units, tetrapeptide corsslinked tetrapeptide (A2pm->D-ala) (middle of chain)  (periplasm)
   Genes: SFxv_0716 or SFxv_3535

4. murein L,D-carboxypeptidase (murein5px4p) (periplasm), EC 3.4.17.13
   H2O + two disacharide linked murein units, pentapeptide crosslinked tetrapeptide (A2pm->D-ala) (middle of chain) => D-Alanyl-D-alanine + two disacharide linked murein units, tripeptide crosslinked tetrapeptide (A2pm->D-ala) (middle of chain)  (periplasm)

5. murein crosslinking transpeptidase 1B:(A2pm->A2pm) (periplasm)
   two linked disacharide pentapeptide murein units (uncrosslinked, middle of chain) => D-Alanyl-D-alanine + two disacharide linked murein units, pentapeptide corsslinked tripeptide (A2pm->A2pm) (middle of chain)  (periplasm)
   Genes: SFxv_0148 or SFxv_3725

6. murein L,D-carboxypeptidase (murein5px3p) (periplasm), EC 3.4.17.13
   H2O + two disacharide linked murein units, pentapeptide corsslinked tripeptide (A2pm->A2pm) (middle of chain) => D-Alanyl-D-alanine + two disacharide linked murein units, tripeptide crosslinked tripeptide (A2pm->A2pm) (middle of chain)  (periplasm)

7. murein D,D-carboxypeptidase (murein5p5p) (periplasm), EC 3.4.16.4
   H2O + two linked disacharide pentapeptide murein units (uncrosslinked, middle of chain) => D-Alanine + two linked disacharide pentapeptide and tetrapeptide murein units (uncrosslinked, middle of chain)  (periplasm)
   Genes: SFxv_0716 or SFxv_3535

8. murein D,D-carboxypeptidase (murein5p4p) (periplasm), EC 3.4.16.4
   H2O + two linked disacharide pentapeptide and tetrapeptide murein units (uncrosslinked, middle of chain) => two linked disacharide tetrapeptide murein units (uncrosslinked, middle of chain) + D-Alanine  (periplasm)
   Genes: SFxv_0716 or SFxv_3535

9. murein L,D-carboxypeptidase (murein4p4p) (periplasm), EC 3.4.17.13
   two linked disacharide tetrapeptide murein units (uncrosslinked, middle of chain) + H2O => D-Alanine + two linked disacharide tetrapeptide and tripeptide murein units (uncrosslinked, middle of chain)  (periplasm)

10. murein L,D-carboxypeptidase (murein4p3p) (periplasm), EC 3.4.17.13
   H2O + two linked disacharide tetrapeptide and tripeptide murein units (uncrosslinked, middle of chain) => two linked disacharide tripeptide murein units (uncrosslinked, middle of chain) + D-Alanine  (periplasm)

11. murein L,D-carboxypeptidase (murein5p5p) (periplasm), EC 3.4.17.13
   H2O + two linked disacharide pentapeptide murein units (uncrosslinked, middle of chain) => D-Alanyl-D-alanine + two linked disacharide pentapeptide and tripeptide murein units (uncrosslinked, middle of chain)  (periplasm)

12. murein D,D-carboxypeptidase (murein5p3p) (periplasm), EC 3.4.16.4
   H2O + two linked disacharide pentapeptide and tripeptide murein units (uncrosslinked, middle of chain) => D-Alanine + two linked disacharide tetrapeptide and tripeptide murein units (uncrosslinked, middle of chain)  (periplasm)
   Genes: SFxv_0716 or SFxv_3535

13. murein polymerizing transglycosylase 2 (three linked units)
   Undecaprenyl-diphospho-N-acetylmuramoyl-(N-acetylglucosamine)-L-ala-D-glu-meso-2,6-diaminopimeloyl-D-ala-D-ala [cytosol] + two linked disacharide pentapeptide murein units (uncrosslinked, middle of chain) [periplasm] => H+ [cytosol] + three linked disacharide pentapeptide murein units (uncrosslinked, middle of chain) [periplasm] + Undecaprenyl diphosphate [cytosol]
   Genes: (SFxv_3725 and SFxv_1223) or (SFxv_0148 and SFxv_1223) or (SFxv_1223 and SFxv_2820)

14. murein crosslinking transpeptidase 1A:(A2pm->D-ala) (periplasm)
   three linked disacharide pentapeptide murein units (uncrosslinked, middle of chain) => 2 D-Alanine + three disacharide linked murein units (pentapeptide crosslinked tetrapeptide (A2pm->D-ala) tetrapeptide corsslinked tetrapeptide (A2pm->D-ala)) (middle of chain)  (periplasm)
   Genes: SFxv_0085 or SFxv_0713 or SFxv_3725 or SFxv_0148

15. murein D,D-carboxypeptidase (murein5px4px4p) (periplasm), EC 3.4.16.4
   three disacharide linked murein units (pentapeptide crosslinked tetrapeptide (A2pm->D-ala) tetrapeptide corsslinked tetrapeptide (A2pm->D-ala)) (middle of chain) + H2O => three disacharide linked murein units (tetrapeptide crosslinked tetrapeptide (A2pm->D-ala) & tetrapeptide corsslinked tetrapeptide (A2pm->D-ala)) (middle of chain) + D-Alanine  (periplasm)
   Genes: SFxv_0716 or SFxv_3535

Genes: SFxv_0085, SFxv_0713, SFxv_0148, SFxv_3725, SFxv_0716, SFxv_3535, SFxv_1223, SFxv_2820

Subsystem: Murein Biosynthesis